1262913.0 (lanl/friendlyNets): Citrate cycle (TCA cycle)
Organism: Parabacteroides sp. CAG:409
4 reactions and 9 genes.
The model file names no subsystems; reactions are grouped by the subsystem or pathway that their identifiers have in BiGG, VMH, KEGG or MetaCyc, so a group may be only a fragment of its pathway.

1. Pyruvate:carbon-dioxide ligase (ADP-forming), EC 6.4.1.1
   ATP + Pyruvate + H2CO3 => ADP + Phosphate + Oxaloacetate + H+  (cytosol)
   Genes: CDE58639.1

2. (S)-malate:NAD+ oxidoreductase, EC 1.1.1.299, 1.1.1.37
   L-Malate + NAD <=> NADH + Oxaloacetate + H+  (cytosol)
   Genes: CDE60534.1

3. (S)-malate hydro-lyase (fumarate-forming), EC 4.2.1.2
   L-Malate <=> H2O + Fumarate  (cytosol)
   Genes: CDE63266.1

4. 2-oxoglutarate:ferredoxin oxidoreductase (decarboxylating), EC 1.2.7.3
   CoA + 2-Oxoglutarate + 2 Oxidizedferredoxin => CO2 + H+ + Succinyl-CoA + 2 Reducedferredoxin  (cytosol)
   Genes: CDE58870.1 or CDE58497.1 or CDE58872.1 or CDE58499.1 or CDE58496.1 or CDE58872.1 or CDE58500.1